NAD metabolism in Peptostreptococcus stomatis DSM 17678
Subsystem of Peptostreptococcus_stomatis_DSM_17678 (opencobra/cobratoolbox), a genome-scale metabolic model of Peptostreptococcus stomatis DSM 17678. It holds 19 reactions and 13 genes.

1. L-aspartate oxidase (ASPO1), EC 1.4.3.16, 1.4.3.2
   H2O + O2 + L-aspartate(1-) -> Ammonium + Hydrogen peroxide + Oxaloacetate  (cytosol)
   Genes: g.2602.peg.308

2. L-aspartate oxidase (ASPO5), EC 1.5.99
   Fumarate + L-aspartate(1-) -> H+ + Iminoaspartate + Succinate  (cytosol)

3. quinolinate synthase (QULNS), EC 2.5.1.72
   Iminoaspartate + Dihydroxyacetone phosphate -> 2 H2O + phosphate + quinolinate(2-)  (cytosol)
   Genes: 596315.3.peg.1650

4. nicotinate-nucleotide diphosphorylase (carboxylating) (NNDPR), EC 2.4.2.19
   2 H+ + 5-Phospho-alpha-D-ribose 1-diphosphate + quinolinate(2-) -> CO2 + Diphosphate + Nicotinate D-ribonucleotide  (cytosol)
   Genes: 596315.3.peg.1652

5. nicotinate-nucleotide adenylyltransferase (NNATr), EC 2.7.7.1, 2.7.7.18
   H+ + ATP + Nicotinate D-ribonucleotide -> Diphosphate + Deamino-NAD+  (cytosol)
   Genes: 596315.3.peg.34

6. NAD synthase (nh3) (NADS1), EC 6.3.1.5, 6.3.5.1
   Ammonium + ATP + Deamino-NAD+ -> H+ + AMP + Diphosphate + NAD+  (cytosol)
   Genes: 596315.3.peg.983

7. NAD synthase (glutamine-hydrolysing) (NADS2), EC 6.3.5.1
   H2O + ATP + L-glutamine + Deamino-NAD+ -> H+ + L-glutamate(1-) + AMP + Diphosphate + NAD+  (cytosol)

8. Nicotinate-nucleotide dimethylbenzimidazole phosphoribosyltransferase (NNDMBRT), EC 2.4.2.21
   Nicotinate D-ribonucleotide + 5,6-Dimethylbenzimidazole -> H+ + Nicotinate + N1-(5-Phospho-alpha-D-ribosyl)-5,6-dimethylbenzimidazole  (cytosol)
   Genes: g.2602.peg.1366

9. NAPRTase (NAPRT), EC 2.4.2.11
   H+ + 5-Phospho-alpha-D-ribose 1-diphosphate + Nicotinate -> Diphosphate + Nicotinate D-ribonucleotide  (cytosol)
   Genes: g.2602.peg.1168

10. nucleotide phosphatase (NP1_r), EC 2.4.2.1
   H+ + Nicotinate + alpha-D-Ribose 1-phosphate <-> phosphate + Nicotinate D-ribonucleoside  (cytosol)
   Genes: g.2602.peg.270 or g.2602.peg.1434

11. L-aspartate oxidase (ASPO6), EC 1.4.3.16
   O2 + L-aspartate(1-) -> H+ + Hydrogen peroxide + Iminoaspartate  (cytosol)
   Genes: g.2602.peg.308

12. L-aspartate oxidase (ASPO7)
   L-aspartate(1-) + FMN -> H+ + Iminoaspartate + Reduced FMN  (cytosol)
   Genes: 596315.3.peg.1651

13. NAD kinase (NADK), EC 2.7.1.23
   ATP + NAD+ -> H+ + ADP + NADP+  (cytosol)
   Genes: g.2602.peg.1376

14. NAD kinase (dTTP) (NADK2), EC 2.7.1.23
   NAD+ + dTTP -> H+ + NADP+ + dTDP  (cytosol)
   Genes: g.2602.peg.1376

15. NAD nucleosidase (NADN), EC 3.2.2.5, 3.2.2.6, 3.5.1.-
   H2O + NAD+ -> H+ + ADPribose + Nicotinamide  (cytosol)

16. nicotinamidase (NNAM), EC 3.5.1.19
   H2O + Nicotinamide -> Ammonium + Nicotinate  (cytosol)

17. purine-nucleoside phosphorylase (PNP), EC 2.4.2, 2.4.2.1
   phosphate + N-Ribosylnicotinamide <-> H+ + Nicotinamide + alpha-D-Ribose 1-phosphate  (cytosol)
   Genes: g.2602.peg.270 or g.2602.peg.1434

18. nicotinamide-nucleotide adenylyltransferase (NMNAT), EC 2.7.7.1, 2.7.7.18
   H+ + ATP + NMN -> Diphosphate + NAD+  (cytosol)
   Genes: g.2602.peg.1062

19. NMN phosphatase (NMNPH)
   H+ + ADP + NMN -> ATP + N-Ribosylnicotinamide  (cytosol)
   Genes: g.2602.peg.93